ECOR31_model (tsuruubi/ECORMA): Histidine metabolism
Organism: an organism or community that the file does not name
11 reactions and 11 genes.
The model file names no subsystems; reactions are grouped by the subsystem or pathway that their identifiers have in BiGG, VMH, KEGG or MetaCyc, so a group may be only a fragment of its pathway.

reaction | equation | compartment | EC | gene rule | PMID
ASLP | L-Aspartate + CO2 + Ammonium ⇌ N-Carbamoyl-L-aspartate + H2O + 2 H+ | cytosol | - | - | -
PRPPS: Phosphoribosylpyrophosphate synthetase | ATP + Alpha-D-Ribose 5-phosphate ⇌ AMP + H+ + 5-Phospho-alpha-D-ribose 1-diphosphate | cytosol | 2.7.6.1 | ECOR31_cds_3623 or ECOR31_cds_4314 | -
ATPPRT: ATP phosphoribosyltransferase | ATP + 5-Phospho-alpha-D-ribose 1-diphosphate → Diphosphate + 1-(5-Phosphoribosyl)-ATP | cytosol | 2.4.2.17 | ECOR31_cds_2287 | -
PRATPP: Phosphoribosyl-ATP pyrophosphatase | H2O + 1-(5-Phosphoribosyl)-ATP → H+ + Diphosphate + 1-(5-Phosphoribosyl)-AMP | cytosol | 3.6.1.31 | ECOR31_cds_2294 | -
PRAMPC: Phosphoribosyl-AMP cyclohydrolase | H2O + 1-(5-Phosphoribosyl)-AMP → 1-(5-Phosphoribosyl)-5-[(5-phosphoribosylamino)methylideneamino]imidazole-4-carboxamide | cytosol | 3.5.4.19 | ECOR31_cds_2019 or ECOR31_cds_2294 | -
PRMICI: 1-(5-phosphoribosyl)-5-[(5-phosphoribosylamino)methylideneamino)imidazole-4-carboxamide isomerase | 1-(5-Phosphoribosyl)-5-[(5-phosphoribosylamino)methylideneamino]imidazole-4-carboxamide ⇌ 5-[(5-phospho-1-deoxyribulos-1-ylamino)methylideneamino]-1-(5-phosphoribosyl)imidazole-4-carboxamide | cytosol | 5.3.1.16 | ECOR31_cds_2292 | -
IG3PS: Imidazole-glycerol-3-phosphate synthase | L-Glutamine + 5-[(5-phospho-1-deoxyribulos-1-ylamino)methylideneamino]-1-(5-phosphoribosyl)imidazole-4-carboxamide → 5-Amino-1-(5-Phospho-D-ribosyl)imidazole-4-carboxamide + D-erythro-1-(Imidazol-4-yl)glycerol 3-phosphate + L-Glutamate + H+ | cytosol | 2.4.2.-, 4.1.3.- | ECOR31_cds_2293 or (ECOR31_cds_2291 and ECOR31_cds_2293) | -
IGPDH: Imidazoleglycerol-phosphate dehydratase | D-erythro-1-(Imidazol-4-yl)glycerol 3-phosphate → H2O + 3-(Imidazol-4-yl)-2-oxopropyl phosphate | cytosol | 4.2.1.19 | ECOR31_cds_2290 | -
HSTPT: Histidinol-phosphate transaminase | L-Glutamate + 3-(Imidazol-4-yl)-2-oxopropyl phosphate → 2-Oxoglutarate + L-Histidinol phosphate | cytosol | 2.6.1.9 | ECOR31_cds_2289 | -
HISTP: Histidinol-phosphatase | H2O + L-Histidinol phosphate → L-Histidinol + Phosphate | cytosol | 3.1.3.15 | ECOR31_cds_2290 | -
HISTD: Histidinol dehydrogenase | H2O + L-Histidinol + 2 NAD+ → 3 H+ + L-Histidine + 2 NADH | cytosol | 1.1.1.23 | ECOR31_cds_2288 | -